One subsystem of ModelinRefCondition_sqdg181_9_c (bgoli/cbmpy-dev), a genome-scale metabolic model of an organism or community that the file does not name: 7 reactions.
The model file names no subsystems; reactions are grouped by the subsystem or pathway that their identifiers have in BiGG, VMH, KEGG or MetaCyc, so a group may be only a fragment of its pathway.

- NADP+ + Isocitrate -> CO2 + NADPH + 2-Oxoglutarate in the cytosol. isocitrate dehydrogenase (NADP), no gene assigned.
- 2-Oxoglutarate + H+ -> CO2 + Succinic semialdehyde in the cytosol. 2 oxoglutarate decarboxylase (EC 4.1.1.71), no gene assigned.
- Succinate [cytosol] + FAD [cytosol] <-> FADH2 [extracellular space] + Fumarate [cytosol]. Succinate dehydrogenase (EC 1.3.5.1), no gene assigned.
- H2O + Fumarate <-> L-Malate in the cytosol. fumarase (EC 4.2.1.2), no gene assigned.
- NAD+ + L-Malate <-> H+ + NADH + Oxaloacetate in the cytosol. malate dehydrogenase (EC 1.1.1.299, 1.1.1.37), no gene assigned.
- H2O + Acetyl-CoA + Oxaloacetate -> H+ + CoA + Citrate in the cytosol. citrate synthase (EC 2.3.3.1, 2.3.3.16, 2.3.3.3), no gene assigned.
- ATP + CoA + Succinate <-> ADP + Phosphate + Succinyl-CoA in the cytosol. succinyl-CoA synthetase (ADP-forming) (EC 6.2.1.5), no gene assigned.

Subsystem: Citric Acid Cycle